Model Exported from COBRA Toolbox (emilpaulitz/PCM): MetaCyc:pentose phosphate pathway (non-oxidative branch) I
Organism: an organism or community that the file does not name
3 reactions and 9 genes.

- Ribulose 5-phosphate <=> Xylulose 5-phosphate in the chloroplast. D-Ribulose-5-phosphate 3-epimerase (EC 5.1.3.1), encoded by TAV2_LOCUS20926 or TAV2_LOCUS6651 or lcl_OU466858.1_prot_CAH2044029.1_527 or lcl_OU466862.2_prot_CAH2073633.1_3397.
- D-Fructose 6-phosphate + Glyceraldehyde 3-phosphate <=> 2 H+, proton + Xylulose 5-phosphate + Erythrose 4-phosphate in the chloroplast. D-Fructose 6-phosphate:D-glyceraldehyde-3-phosphate glycolaldehyde transferase (EC 2.2.1.1), encoded by TAV2_LOCUS16016 or TAV2_LOCUS20264 or lcl_OU466861.1_prot_CAH2063336.1_205.
- 2 H+, proton + Glyceraldehyde 3-phosphate + Sedoheptulose 7-phosphate <=> D-Fructose 6-phosphate + Erythrose 4-phosphate in the chloroplast. sedoheptulose-7-phosphate:D-glyceraldehyde-3-phosphate glyceronetransferase (EC 2.2.1.2), encoded by TAV2_LOCUS18809 or lcl_OU466862.2_prot_CAH2072851.1_2979.

Genes: TAV2_LOCUS16016, TAV2_LOCUS20264, lcl_OU466861.1_prot_CAH2063336.1_205, TAV2_LOCUS20926, TAV2_LOCUS6651, lcl_OU466858.1_prot_CAH2044029.1_527, lcl_OU466862.2_prot_CAH2073633.1_3397, TAV2_LOCUS18809, lcl_OU466862.2_prot_CAH2072851.1_2979